One subsystem of output_pathwaytools_sf301 (PaulineGHG/aucomana), a genome-scale metabolic model of an organism or community that the file does not name: 5 reactions and 4 genes.

reaction | equation | compartment | EC | gene rule | PMID
2-octaprenyl-6-hydroxyphenyl methylase | S-adenosyl-L-methionine + 3-(all-trans-octaprenyl)benzene-1,2-diol → H+ + 2-methoxy-6-(all-trans-octaprenyl)phenol + S-adenosyl-L-homocysteine | cytosol | - | SF2312 | -
2-octaprenyl-6-methoxyphenol 4-monooxygenase | 2-methoxy-6-(all-trans-octaprenyl)phenol + dioxygen + NADPH + H+ → 2-methoxy-6-all trans-octaprenyl-1,4-benzoquinol + H2O + NADP+ | cytosol | - | SF2893 | -
4-hydroxybenzoate-octaprenyltransferase | all-trans-octaprenyl diphosphate + 4-Hydroxybenzoate → 4-hydroxy-3-octaprenylbenzoate + diphosphate | cytosol | - | SF4165 | -
3-octaprenyl-4-hydroxybenzoate carboxy-lyase | H+ + 4-hydroxy-3-octaprenylbenzoate → 2-octaprenylphenol + CO2 | cytosol | - | SF2387 | -
3-demethylubiquinone-9 3-methyltransferase and 2-octaprenyl-6-hydroxy phenol methylase | S-adenosyl-L-methionine + 3-demethylubiquinol-8 → H+ + ubiquinol-8 + S-adenosyl-L-homocysteine | cytosol | - | SF2312 | -

Subsystem: ubiquinol-8 biosynthesis (prokaryotic)